One subsystem of AGORA2 Escherichia coli 09BKT078844, a genome-scale metabolic model of Escherichia coli 09BKT078844, version 2.01: 1140 reactions (part 2 of 6).

- L-alanyl-L-glutamine [extracellular space] ⇌ L-alanyl-L-glutamine [periplasm]. L-alanyl-L-glutamine diffusion extracellular to periplasm, no gene assigned.
- L-alanyl-L-glutamine [periplasm] + ATP [cytosol] + H2O [cytosol] → ADP [cytosol] + L-alanyl-L-glutamine [cytosol] + H+ [cytosol] + phosphate [cytosol]. L-alanyl-L-glutamine transport via ABC system, periplasmatic, no gene assigned.
- L-alanyl-L-glutamate [extracellular space] ⇌ L-alanyl-L-glutamate [periplasm]. L-alanyl-L-glutamate diffusion extracellular to periplasm, no gene assigned.
- L-alanyl-L-glutamate [periplasm] + ATP [cytosol] + H2O [cytosol] → ADP [cytosol] + L-alanyl-L-glutamate [cytosol] + H+ [cytosol] + phosphate [cytosol]. L-alanyl-L-glutamate transport via ABC system, periplasmatic, no gene assigned.
- L-alanylglycine [extracellular space] ⇌ L-alanylglycine [periplasm]. L-alanylglycine diffusion extracellular to periplasm, no gene assigned.
- L-alanylglycine [periplasm] + ATP [cytosol] + H2O [cytosol] → ADP [cytosol] + L-alanylglycine [cytosol] + H+ [cytosol] + phosphate [cytosol]. L-alanylglycine transport via ABC system, periplasmatic, no gene assigned.
- L-alanyl-L-histidine [extracellular space] ⇌ L-alanyl-L-histidine [periplasm]. L-alanyl-L-histidine diffusion extracellular to periplasm, no gene assigned.
- L-alanyl-L-histidine [periplasm] + ATP [cytosol] + H2O [cytosol] → ADP [cytosol] + L-alanyl-L-histidine [cytosol] + H+ [cytosol] + phosphate [cytosol]. L-alanyl-L-histidine transport via ABC system, periplasmatic, no gene assigned.
- L-alanyl-L-leucine [extracellular space] ⇌ L-alanyl-L-leucine [periplasm]. L-alanyl-L-leucine diffusion extracellular to periplasm, no gene assigned.
- L-alanyl-L-leucine [periplasm] + ATP [cytosol] + H2O [cytosol] → ADP [cytosol] + L-alanyl-L-leucine [cytosol] + H+ [cytosol] + phosphate [cytosol]. L-alanyl-L-leucine transport via ABC system, periplasmatic, no gene assigned.
- L-alanyl-L-threonine [extracellular space] ⇌ L-alanyl-L-threonine [periplasm]. L-alanyl-L-threonine diffusion extracellular to periplasm, no gene assigned.
- L-alanyl-L-threonine [periplasm] + ATP [cytosol] + H2O [cytosol] → ADP [cytosol] + L-alanyl-L-threonine [cytosol] + H+ [cytosol] + phosphate [cytosol]. L-alanyl-L-threonine transport via ABC system, periplasmatic, no gene assigned.
- D-alanine [extracellular space] ⇌ D-alanine [periplasm]. D-alanine diffusion extracellular to periplasm, no gene assigned.
- D-alanine [periplasm] + H+ [periplasm] ⇌ D-alanine [cytosol] + H+ [cytosol]. D-Alanine Transport via Proton Symport, periplasmatic, no gene assigned.
- L-alanine [extracellular space] ⇌ L-alanine [periplasm]. L-alanine diffusion extracellular to periplasm, no gene assigned.
- L-alanine [periplasm] ⇌ L-alanine [cytosol]. Transport of Alanine via Pat4, periplasmatic, no gene assigned.
- L-alanine [periplasm] + H+ [periplasm] → L-alanine [cytosol] + H+ [cytosol]. L-alanine transport in via proton symport, periplasmatic, no gene assigned.
- Allantoin [extracellular space] ⇌ Allantoin [periplasm]. Allantoin diffusion extracellular to periplasm, no gene assigned.
- Allantoin [periplasm] + H+ [periplasm] ⇌ Allantoin [cytosol] + H+ [cytosol]. Allatoin transport in via proton symport, periplasmatic, no gene assigned.
- 4-Hydroxyalprazolam Glucuronide [extracellular space] ⇌ 4-Hydroxyalprazolam Glucuronide [periplasm]. 4-Hydroxyalprazolam Glucuronide diffusion extracellular to periplasm, no gene assigned.
- 4-Hydroxyalprazolam Glucuronide [periplasm] + H+ [periplasm] → 4-Hydroxyalprazolam Glucuronide [cytosol] + H+ [cytosol]. Glucuronate transport in via proton symport 4-Hydroxyalprazolam Glucuronide, periplasmatic, no gene assigned.
- 4-Hydroxyalprazolam [cytosol] → 4-Hydroxyalprazolam [periplasm]. beta-glucuronidase reaction product export 4-Hydroxyalprazolam, periplasmatic, no gene assigned.
- 4-Hydroxyalprazolam [extracellular space] ⇌ 4-Hydroxyalprazolam [periplasm]. 4-Hydroxyalprazolam diffusion extracellular to periplasm, no gene assigned.
- Alpha-Hydroxyalprazolam Glucuronide [extracellular space] ⇌ Alpha-Hydroxyalprazolam Glucuronide [periplasm]. Alpha-Hydroxyalprazolam Glucuronide diffusion extracellular to periplasm, no gene assigned.
- Alpha-Hydroxyalprazolam Glucuronide [periplasm] + H+ [periplasm] → Alpha-Hydroxyalprazolam Glucuronide [cytosol] + H+ [cytosol]. Glucuronate transport in via proton symport Alpha-Hydroxyalprazolam Glucuronide, periplasmatic, no gene assigned.
- Alpha-Hydroxyalprazolam [cytosol] → Alpha-Hydroxyalprazolam [periplasm]. beta-glucuronidase reaction product export Alpha-Hydroxyalprazolam, periplasmatic, no gene assigned.
- Alpha-Hydroxyalprazolam [extracellular space] ⇌ Alpha-Hydroxyalprazolam [periplasm]. Alpha-Hydroxyalprazolam diffusion extracellular to periplasm, no gene assigned.
- Desmethylalfentanil Glucuronide (AM14 Glucuronide) [extracellular space] ⇌ Desmethylalfentanil Glucuronide (AM14 Glucuronide) [periplasm]. Desmethylalfentanil Glucuronide (AM14 Glucuronide) diffusion extracellular to periplasm, no gene assigned.
- Desmethylalfentanil Glucuronide (AM14 Glucuronide) [periplasm] + H+ [periplasm] → Desmethylalfentanil Glucuronide (AM14 Glucuronide) [cytosol] + H+ [cytosol]. Glucuronate transport in via proton symport Desmethylalfentanil Glucuronide (AM14 Glucuronide), periplasmatic, no gene assigned.
- Desmethylalfentanil (AM14) [cytosol] → Desmethylalfentanil (AM14) [periplasm]. beta-glucuronidase reaction product export Desmethylalfentanil (AM14), periplasmatic, no gene assigned.
- Desmethylalfentanil (AM14) [extracellular space] ⇌ Desmethylalfentanil (AM14) [periplasm]. Desmethylalfentanil (AM14) diffusion extracellular to periplasm, no gene assigned.
- AM1c (cyclosporine) [cytosol] → AM1c (cyclosporine) [periplasm]. beta-glucuronidase reaction product export AM1c (cyclosporine), periplasmatic, no gene assigned.
- AM1c (cyclosporine) [extracellular space] ⇌ AM1c (cyclosporine) [periplasm]. AM1c (cyclosporine) diffusion extracellular to periplasm, no gene assigned.
- AM1c-glucuronide (cyclosporine) [extracellular space] ⇌ AM1c-glucuronide (cyclosporine) [periplasm]. AM1c-glucuronide (cyclosporine) diffusion extracellular to periplasm, no gene assigned.
- AM1c-glucuronide (cyclosporine) [periplasm] + H+ [periplasm] → AM1c-glucuronide (cyclosporine) [cytosol] + H+ [cytosol]. Glucuronate transport in via proton symport AM1c-glucuronide (cyclosporine), periplasmatic, no gene assigned.
- N-(4-Hydroxyphenyl)Propanamide Glucuronide (AM5 Glucuronide) [extracellular space] ⇌ N-(4-Hydroxyphenyl)Propanamide Glucuronide (AM5 Glucuronide) [periplasm]. N-(4-Hydroxyphenyl)Propanamide Glucuronide (AM5 Glucuronide) diffusion extracellular to periplasm, no gene assigned.
- N-(4-Hydroxyphenyl)Propanamide Glucuronide (AM5 Glucuronide) [periplasm] + H+ [periplasm] → N-(4-Hydroxyphenyl)Propanamide Glucuronide (AM5 Glucuronide) [cytosol] + H+ [cytosol]. Glucuronate transport in via proton symport N-(4-Hydroxyphenyl)Propanamide Glucuronide (AM5 Glucuronide), periplasmatic, no gene assigned.
- N-(4-Hydroxyphenyl)Propanamide (AM5) [cytosol] → N-(4-Hydroxyphenyl)Propanamide (AM5) [periplasm]. beta-glucuronidase reaction product export N-(4-Hydroxyphenyl)Propanamide (AM5), periplasmatic, no gene assigned.
- N-(4-Hydroxyphenyl)Propanamide (AM5) [extracellular space] ⇌ N-(4-Hydroxyphenyl)Propanamide (AM5) [periplasm]. N-(4-Hydroxyphenyl)Propanamide (AM5) diffusion extracellular to periplasm, no gene assigned.
- Desmethylnoralfentanil Glucuronide (AM6 Glucuronide) [extracellular space] ⇌ Desmethylnoralfentanil Glucuronide (AM6 Glucuronide) [periplasm]. Desmethylnoralfentanil Glucuronide (AM6 Glucuronide) diffusion extracellular to periplasm, no gene assigned.
- Desmethylnoralfentanil Glucuronide (AM6 Glucuronide) [periplasm] + H+ [periplasm] → Desmethylnoralfentanil Glucuronide (AM6 Glucuronide) [cytosol] + H+ [cytosol]. Glucuronate transport in via proton symport Desmethylnoralfentanil Glucuronide (AM6 Glucuronide), periplasmatic, no gene assigned.
- Desmethylnoralfentanil (AM6) [cytosol] → Desmethylnoralfentanil (AM6) [periplasm]. beta-glucuronidase reaction product export Desmethylnoralfentanil (AM6), periplasmatic, no gene assigned.
- Desmethylnoralfentanil (AM6) [extracellular space] ⇌ Desmethylnoralfentanil (AM6) [periplasm]. Desmethylnoralfentanil (AM6) diffusion extracellular to periplasm, no gene assigned.
- Carboxylamiodarone Glucuronide (M19) [extracellular space] ⇌ Carboxylamiodarone Glucuronide (M19) [periplasm]. Carboxylamiodarone Glucuronide (M19) diffusion extracellular to periplasm, no gene assigned.
- Carboxylamiodarone Glucuronide (M19) [periplasm] + H+ [periplasm] → Carboxylamiodarone Glucuronide (M19) [cytosol] + H+ [cytosol]. Glucuronate transport in via proton symport Carboxylamiodarone Glucuronide (M19), periplasmatic, no gene assigned.
- Carboxylamiodarone (M12) [cytosol] → Carboxylamiodarone (M12) [periplasm]. beta-glucuronidase reaction product export Carboxylamiodarone (M12), periplasmatic, no gene assigned.
- Carboxylamiodarone (M12) [extracellular space] ⇌ Carboxylamiodarone (M12) [periplasm]. Carboxylamiodarone (M12) diffusion extracellular to periplasm, no gene assigned.
- Amiodarone Glucuronide (M16) [extracellular space] ⇌ Amiodarone Glucuronide (M16) [periplasm]. Amiodarone Glucuronide (M16) diffusion extracellular to periplasm, no gene assigned.
- Amiodarone Glucuronide (M16) [periplasm] + H+ [periplasm] → Amiodarone Glucuronide (M16) [cytosol] + H+ [cytosol]. Glucuronate transport in via proton symport Amiodarone Glucuronide (M16), periplasmatic, no gene assigned.
- Amiodarone [cytosol] → Amiodarone [periplasm]. beta-glucuronidase reaction product export Amiodarone, periplasmatic, no gene assigned.
- Amiodarone [extracellular space] ⇌ Amiodarone [periplasm]. Amiodarone diffusion extracellular to periplasm, no gene assigned.
- Amantadine M6 Glucuronide [extracellular space] ⇌ Amantadine M6 Glucuronide [periplasm]. Amantadine M6 Glucuronide diffusion extracellular to periplasm, no gene assigned.
- Amantadine M6 Glucuronide [periplasm] + H+ [periplasm] → Amantadine M6 Glucuronide [cytosol] + H+ [cytosol]. Glucuronate transport in via proton symport Amantadine M6 Glucuronide, periplasmatic, no gene assigned.
- Oxidation Product Of M3 M6 [cytosol] → Oxidation Product Of M3 M6 [periplasm]. beta-glucuronidase reaction product export Oxidation Product Of M3 M6, periplasmatic, no gene assigned.
- Oxidation Product Of M3 M6 [extracellular space] ⇌ Oxidation Product Of M3 M6 [periplasm]. Oxidation Product Of M3 M6 diffusion extracellular to periplasm, no gene assigned.
- 4-Aminobenzoylglycine Glucuronide [extracellular space] ⇌ 4-Aminobenzoylglycine Glucuronide [periplasm]. 4-Aminobenzoylglycine Glucuronide diffusion extracellular to periplasm, no gene assigned.
- 4-Aminobenzoylglycine Glucuronide [periplasm] + H+ [periplasm] → 4-Aminobenzoylglycine Glucuronide [cytosol] + H+ [cytosol]. Glucuronate transport in via proton symport 4-Aminobenzoylglycine Glucuronide, periplasmatic, no gene assigned.
- 4-Aminobenzoylglycine [cytosol] → 4-Aminobenzoylglycine [periplasm]. beta-glucuronidase reaction product export 4-Aminobenzoylglycine, periplasmatic, no gene assigned.
- 4-Aminobenzoylglycine [extracellular space] ⇌ 4-Aminobenzoylglycine [periplasm]. 4-Aminobenzoylglycine diffusion extracellular to periplasm, no gene assigned.
- 7-Amino Nitrozepam [extracellular space] ⇌ 7-Amino Nitrozepam [periplasm]. 7-Amino Nitrozepam diffusion extracellular to periplasm, no gene assigned.
- L-arabinose [extracellular space] ⇌ L-arabinose [periplasm]. L-arabinose diffusion extracellular to periplasm, no gene assigned.
- L-arabinose [periplasm] + ATP [cytosol] + H2O [cytosol] → ADP [cytosol] + L-arabinose [cytosol] + H+ [cytosol] + phosphate [cytosol]. L-arabinose transport via ABC system, periplasmatic (EC 3.6.3.17), no gene assigned.
- L-arabinose [periplasm] + H+ [periplasm] ⇌ L-arabinose [cytosol] + H+ [cytosol]. L-arabinose transport via proton symport, periplasmatic, no gene assigned.
- Arbutin [extracellular space] ⇌ Arbutin [periplasm]. Arbutin diffusion extracellular to periplasm, no gene assigned.
- Arbutin [periplasm] + Phosphoenolpyruvate [cytosol] → Arbutin 6-phosphate [cytosol] + Pyruvate [cytosol]. arbutin transport via PEP:Pyr PTS, periplasmatic, no gene assigned.
- L-arginine [extracellular space] ⇌ L-arginine [periplasm]. L-arginine diffusion extracellular to periplasm, no gene assigned.
- L-arginine [periplasm] + Ornithine [cytosol] ⇌ L-arginine [cytosol] + Ornithine [periplasm]. Y+Lat2 Utilized Transport, periplasmatic, no gene assigned.
- ATP [cytosol] + H2O [cytosol] + Ornithine [periplasm] → ADP [cytosol] + H+ [cytosol] + Ornithine [cytosol] + phosphate [cytosol]. ornithine transport via ABC system, periplasmatic (EC 3.6.3.21), no gene assigned.
- Ornithine [cytosol] + Putrescine [periplasm] ⇌ Ornithine [periplasm] + Putrescine [cytosol]. putrescine/ornithine antiporter, periplasmatic, no gene assigned.
- Ornithine [extracellular space] ⇌ Ornithine [periplasm]. Ornithine diffusion extracellular to periplasm, no gene assigned.
- Putrescine [cytosol] → Putrescine [periplasm]. putrescine excretion (cytosol to extracellular), periplasmatic, no gene assigned.
- ATP [cytosol] + H2O [cytosol] + Putrescine [periplasm] → ADP [cytosol] + H+ [cytosol] + phosphate [cytosol] + Putrescine [cytosol]. Putrescine-ABC transport, periplasmatic (EC 3.6.3.31), no gene assigned.
- H+ [periplasm] + Putrescine [periplasm] → H+ [cytosol] + Putrescine [cytosol]. putrescine transport in via proton symport, periplasmatic, no gene assigned.
- Putrescine [extracellular space] ⇌ Putrescine [periplasm]. Putrescine diffusion extracellular to periplasm, no gene assigned.
- L-asparagine [extracellular space] ⇌ L-asparagine [periplasm]. L-asparagine diffusion extracellular to periplasm, no gene assigned.
- L-asparagine [periplasm] + H+ [periplasm] ⇌ L-asparagine [cytosol] + H+ [cytosol]. L-asparagine reversible transport via proton symport, periplasmatic, no gene assigned.
- arsenite [extracellular space] ⇌ arsenite [periplasm]. arsenite diffusion extracellular to periplasm, no gene assigned.
- arsenite [periplasm] ⇌ arsenite [cytosol]. arsenite transport via diffusion, periplasmatic, no gene assigned.
- arsenate [extracellular space] ⇌ arsenate [periplasm]. arsenate diffusion extracellular to periplasm, no gene assigned.
- arsenate [periplasm] ⇌ arsenate [cytosol]. Arsenate transport via permease, periplasmatic, no gene assigned.
- L-aspartate [extracellular space] ⇌ L-aspartate [periplasm]. L-aspartate diffusion extracellular to periplasm, no gene assigned.
- L-aspartate [periplasm] + ATP [cytosol] + H2O [cytosol] → ADP [cytosol] + L-aspartate [cytosol] + H+ [cytosol] + phosphate [cytosol]. L-aspartate transport via ABC system, periplasmatic (EC 3.6.3.21), no gene assigned.
- L-aspartate [periplasm] + 2 H+ [periplasm] → L-aspartate [cytosol] + 2 H+ [cytosol]. Aspartate transport via proton symport (2 H) irreversible, periplasmatic, no gene assigned.
- L-aspartate [periplasm] + 3 H+ [periplasm] → L-aspartate [cytosol] + 3 H+ [cytosol]. L-asparate transport via proton symport (3 H), periplasmatic, no gene assigned.
- atorvastatin-acid [cytosol] → atorvastatin-acid [periplasm]. beta-glucuronidase reaction product export atorvastatin-acid, periplasmatic, no gene assigned.
- atorvastatin-acid [extracellular space] ⇌ atorvastatin-acid [periplasm]. atorvastatin-acid diffusion extracellular to periplasm, no gene assigned.
- atorvastatin-acyl-glucuronide / G2 [extracellular space] ⇌ atorvastatin-acyl-glucuronide / G2 [periplasm]. atorvastatin-acyl-glucuronide / G2 diffusion extracellular to periplasm, no gene assigned.
- atorvastatin-acyl-glucuronide / G2 [periplasm] + H+ [periplasm] → atorvastatin-acyl-glucuronide / G2 [cytosol] + H+ [cytosol]. Glucuronate transport in via proton symport atorvastatin-acyl-glucuronide / G2, periplasmatic, no gene assigned.
- atorvastatin-ether-glucuronide -G1 [extracellular space] ⇌ atorvastatin-ether-glucuronide -G1 [periplasm]. atorvastatin-ether-glucuronide -G1 diffusion extracellular to periplasm, no gene assigned.
- atorvastatin-ether-glucuronide -G1 [periplasm] + H+ [periplasm] → atorvastatin-ether-glucuronide -G1 [cytosol] + H+ [cytosol]. Glucuronate transport in via proton symport atorvastatin-ether-glucuronide -G1, periplasmatic, no gene assigned.
- atorvastatin-lactone-ether-glucuronide / G3 [extracellular space] ⇌ atorvastatin-lactone-ether-glucuronide / G3 [periplasm]. atorvastatin-lactone-ether-glucuronide / G3 diffusion extracellular to periplasm, no gene assigned.
- atorvastatin-lactone-ether-glucuronide / G3 [periplasm] + H+ [periplasm] → atorvastatin-lactone-ether-glucuronide / G3 [cytosol] + H+ [cytosol]. Glucuronate transport in via proton symport atorvastatin-lactone-ether-glucuronide / G3, periplasmatic, no gene assigned.
- atorvastatin-lactone [cytosol] → atorvastatin-lactone [periplasm]. beta-glucuronidase reaction product export atorvastatin-lactone, periplasmatic, no gene assigned.
- atorvastatin-lactone [extracellular space] ⇌ atorvastatin-lactone [periplasm]. atorvastatin-lactone diffusion extracellular to periplasm, no gene assigned.
- Bis-(P-Hydroxy-Phenyl)-Pyridyl-2-Methane Glucuronide [extracellular space] ⇌ Bis-(P-Hydroxy-Phenyl)-Pyridyl-2-Methane Glucuronide [periplasm]. Bis-(P-Hydroxy-Phenyl)-Pyridyl-2-Methane Glucuronide diffusion extracellular to periplasm, no gene assigned.
- Bis-(P-Hydroxy-Phenyl)-Pyridyl-2-Methane Glucuronide [periplasm] + H+ [periplasm] → Bis-(P-Hydroxy-Phenyl)-Pyridyl-2-Methane Glucuronide [cytosol] + H+ [cytosol]. Glucuronate transport in via proton symport Bis-(P-Hydroxy-Phenyl)-Pyridyl-2-Methane Glucuronide, periplasmatic, no gene assigned.
- (Bis-(P-Hydroxyphenyl)-Pyridyl-2-Methane [cytosol] → (Bis-(P-Hydroxyphenyl)-Pyridyl-2-Methane [periplasm]. beta-glucuronidase reaction product export (Bis-(P-Hydroxyphenyl)-Pyridyl-2-Methane, periplasmatic, no gene assigned.
- (Bis-(P-Hydroxyphenyl)-Pyridyl-2-Methane [extracellular space] ⇌ (Bis-(P-Hydroxyphenyl)-Pyridyl-2-Methane [periplasm]. (Bis-(P-Hydroxyphenyl)-Pyridyl-2-Methane diffusion extracellular to periplasm, no gene assigned.
- BILR 355 [cytosol] → BILR 355 [periplasm]. beta-glucuronidase reaction product export BILR 355, periplasmatic, no gene assigned.
- BILR 355 [extracellular space] ⇌ BILR 355 [periplasm]. BILR 355 diffusion extracellular to periplasm, no gene assigned.
- BILR M10 [extracellular space] ⇌ BILR M10 [periplasm]. BILR M10 diffusion extracellular to periplasm, no gene assigned.
- BILR M10 [periplasm] + H+ [periplasm] → BILR M10 [cytosol] + H+ [cytosol]. Glucuronate transport in via proton symport BILR M10, periplasmatic, no gene assigned.
- BILR M12 [extracellular space] ⇌ BILR M12 [periplasm]. BILR M12 diffusion extracellular to periplasm, no gene assigned.
- BILR M12 [periplasm] + H+ [periplasm] → BILR M12 [cytosol] + H+ [cytosol]. Glucuronate transport in via proton symport BILR M12, periplasmatic, no gene assigned.
- BILR M14 [cytosol] → BILR M14 [periplasm]. beta-glucuronidase reaction product export BILR M14, periplasmatic, no gene assigned.
- BILR M14 [extracellular space] ⇌ BILR M14 [periplasm]. BILR M14 diffusion extracellular to periplasm, no gene assigned.
- BILR M15 [extracellular space] ⇌ BILR M15 [periplasm]. BILR M15 diffusion extracellular to periplasm, no gene assigned.
- BILR M15 [periplasm] + H+ [periplasm] → BILR M15 [cytosol] + H+ [cytosol]. Glucuronate transport in via proton symport BILR M15, periplasmatic, no gene assigned.
- BILR M16 [extracellular space] ⇌ BILR M16 [periplasm]. BILR M16 diffusion extracellular to periplasm, no gene assigned.
- BILR M16 [periplasm] + H+ [periplasm] → BILR M16 [cytosol] + H+ [cytosol]. Glucuronate transport in via proton symport BILR M16, periplasmatic, no gene assigned.
- BILR M7 [cytosol] → BILR M7 [periplasm]. beta-glucuronidase reaction product export BILR M7, periplasmatic, no gene assigned.
- BILR M7 [extracellular space] ⇌ BILR M7 [periplasm]. BILR M7 diffusion extracellular to periplasm, no gene assigned.
- Bosentan Glucuronide [extracellular space] ⇌ Bosentan Glucuronide [periplasm]. Bosentan Glucuronide diffusion extracellular to periplasm, no gene assigned.
- Bosentan Glucuronide [periplasm] + H+ [periplasm] → Bosentan Glucuronide [cytosol] + H+ [cytosol]. Glucuronate transport in via proton symport Bosentan Glucuronide, periplasmatic, no gene assigned.
- Bosentan [cytosol] → Bosentan [periplasm]. beta-glucuronidase reaction product export Bosentan, periplasmatic, no gene assigned.
- Bosentan [extracellular space] ⇌ Bosentan [periplasm]. Bosentan diffusion extracellular to periplasm, no gene assigned.
- Biotin [extracellular space] ⇌ Biotin [periplasm]. Biotin diffusion extracellular to periplasm, no gene assigned.
- Biotin [periplasm] ⇌ Biotin [cytosol]. Biotin uptake via permease (reversible), periplasmatic, no gene assigned.
- butanesulfonate [extracellular space] ⇌ butanesulfonate [periplasm]. butanesulfonate diffusion extracellular to periplasm, no gene assigned.
- ATP [cytosol] + butanesulfonate [periplasm] + H2O [cytosol] → ADP [cytosol] + butanesulfonate [cytosol] + H+ [cytosol] + phosphate [cytosol]. butanesulfonate transport via ABC system, periplasmatic, no gene assigned.
- Benzamide [periplasm] + H+ [periplasm] ⇌ Benzamide [cytosol] + H+ [cytosol]. Benzamide transport via proton symport, periplasm, no gene assigned.
- Benzoic Acid Glucuronide [extracellular space] ⇌ Benzoic Acid Glucuronide [periplasm]. Benzoic Acid Glucuronide diffusion extracellular to periplasm, no gene assigned.
- Benzoic Acid Glucuronide [periplasm] + H+ [periplasm] → Benzoic Acid Glucuronide [cytosol] + H+ [cytosol]. Glucuronate transport in via proton symport Benzoic Acid Glucuronide, periplasmatic, no gene assigned.
- benzoate [cytosol] → benzoate [periplasm]. beta-glucuronidase reaction product export Benzoate, periplasmatic, no gene assigned.
- benzoate [extracellular space] ⇌ benzoate [periplasm]. benzoate diffusion extracellular to periplasm, no gene assigned.
- chenodeoxycholate [extracellular space] ⇌ chenodeoxycholate [periplasm]. chenodeoxycholate diffusion extracellular to periplasm, no gene assigned.
- chenodeoxycholate [periplasm] + H+ [periplasm] ⇌ chenodeoxycholate [cytosol] + H+ [cytosol]. Bile acid transport, chenodeoxycholate, periplasmatic, no gene assigned.
- calcium(2+) [extracellular space] ⇌ calcium(2+) [periplasm]. calcium(2+) diffusion extracellular to periplasm (EC 3.6.3.8), no gene assigned.
- calcium(2+) [periplasm] + H+ [cytosol] → calcium(2+) [cytosol] + H+ [periplasm]. Calcium transport via proton antiport, irreversible, periplasmatic, no gene assigned.
- S-carboxy ibuprofen glucuronide [extracellular space] ⇌ S-carboxy ibuprofen glucuronide [periplasm]. S-carboxy ibuprofen glucuronide diffusion extracellular to periplasm, no gene assigned.
- S-carboxy ibuprofen glucuronide [periplasm] + H+ [periplasm] → S-carboxy ibuprofen glucuronide [cytosol] + H+ [cytosol]. Glucuronate transport in via proton symport (in),S-carboxy ibuprofen glucuronide, periplasmatic, no gene assigned.
- S-carboxy ibuprofen [cytosol] → S-carboxy ibuprofen [periplasm]. beta-glucuronidase reaction product export,S-carboxy ibuprofen, periplasmatic, no gene assigned.
- S-carboxy ibuprofen [extracellular space] ⇌ S-carboxy ibuprofen [periplasm]. S-carboxy ibuprofen diffusion extracellular to periplasm, no gene assigned.
- Cob(I)alamin [extracellular space] ⇌ Cob(I)alamin [periplasm]. Cob(I)alamin diffusion extracellular to periplasm, no gene assigned.
- ATP [cytosol] + Cob(I)alamin [periplasm] + H2O [cytosol] → ADP [cytosol] + Cob(I)alamin [cytosol] + H+ [cytosol] + phosphate [cytosol]. Cob(1)alamin transport via ABC system, periplasmatic (EC 3.6.3.33), no gene assigned.
- Cob(I)alamin [cytosol] → Cob(I)alamin [periplasm]. Cobalamin secretion, periplasmatic, no gene assigned.
- Cob(II)alamin [extracellular space] ⇌ Cob(II)alamin [periplasm]. Cob(II)alamin diffusion extracellular to periplasm, no gene assigned.
- ATP [cytosol] + Cob(II)alamin [periplasm] + H2O [cytosol] → ADP [cytosol] + Cob(II)alamin [cytosol] + H+ [cytosol] + phosphate [cytosol]. Cob(II)alamin transport via ABC system, periplasmatic, no gene assigned.
- Carbamazepine Glucuronide [extracellular space] ⇌ Carbamazepine Glucuronide [periplasm]. Carbamazepine Glucuronide diffusion extracellular to periplasm, no gene assigned.
- Carbamazepine Glucuronide [periplasm] + H+ [periplasm] → Carbamazepine Glucuronide [cytosol] + H+ [cytosol]. Glucuronate transport in via proton symport Carbamazepine Glucuronide, periplasmatic, no gene assigned.
- Carbamazepine [cytosol] → Carbamazepine [periplasm]. beta-glucuronidase reaction product export Carbamazepine, periplasmatic, no gene assigned.
- Carbamazepine [extracellular space] ⇌ Carbamazepine [periplasm]. Carbamazepine diffusion extracellular to periplasm, no gene assigned.
- ATP [cytosol] + Cadmium [cytosol] + H2O [cytosol] → ADP [cytosol] + Cadmium [periplasm] + H+ [cytosol] + phosphate [cytosol]. cadmium transport out via ABC system, periplasmatic, no gene assigned.
- Cadmium [extracellular space] ⇌ Cadmium [periplasm]. Cadmium diffusion extracellular to periplasm, no gene assigned.
- CD6168 Glucuronide [extracellular space] ⇌ CD6168 Glucuronide [periplasm]. CD6168 Glucuronide diffusion extracellular to periplasm, no gene assigned.
- CD6168 Glucuronide [periplasm] + H+ [periplasm] → CD6168 Glucuronide [cytosol] + H+ [cytosol]. Glucuronate transport in via proton symport CD6168 Glucuronide, periplasmatic, no gene assigned.
- CD6168 [cytosol] → CD6168 [periplasm]. beta-glucuronidase reaction product export CD6168, periplasmatic, no gene assigned.
- CD6168 [extracellular space] ⇌ CD6168 [periplasm]. CD6168 diffusion extracellular to periplasm, no gene assigned.
- L-cysteinylglycine [extracellular space] ⇌ L-cysteinylglycine [periplasm]. L-cysteinylglycine diffusion extracellular to periplasm, no gene assigned.
- ATP [cytosol] + L-cysteinylglycine [periplasm] + H2O [cytosol] → ADP [cytosol] + L-cysteinylglycine [cytosol] + H+ [cytosol] + phosphate [cytosol]. L-cysteinylglycine transport via ABC system, periplasmatic, no gene assigned.
- Chloramphenicol 3-Glucuronide [extracellular space] ⇌ Chloramphenicol 3-Glucuronide [periplasm]. Chloramphenicol 3-Glucuronide diffusion extracellular to periplasm, no gene assigned.
- Chloramphenicol 3-Glucuronide [periplasm] + H+ [periplasm] → Chloramphenicol 3-Glucuronide [cytosol] + H+ [cytosol]. Glucuronate transport in via proton symport Chloramphenicol 3-Glucuronide, periplasmatic, no gene assigned.
- Chloramphenicol [cytosol] → Chloramphenicol [periplasm]. beta-glucuronidase reaction product export Chloramphenicol, periplasmatic, no gene assigned.
- Chloramphenicol [extracellular space] ⇌ Chloramphenicol [periplasm]. Chloramphenicol diffusion extracellular to periplasm, no gene assigned.
- Cholate [extracellular space] ⇌ Cholate [periplasm]. Cholate diffusion extracellular to periplasm, no gene assigned.
- Cholate [periplasm] + H+ [periplasm] ⇌ Cholate [cytosol] + H+ [cytosol]. Bile acid transport, cholate, periplasmatic, no gene assigned.
- Choline [extracellular space] ⇌ Choline [periplasm]. Choline diffusion extracellular to periplasm, no gene assigned.
- Choline [periplasm] + H+ [periplasm] ⇌ Choline [cytosol] + H+ [cytosol]. choline transport via proton symport, reversible, periplasmatic, no gene assigned.
- Citrate [extracellular space] ⇌ Citrate [periplasm]. Citrate diffusion extracellular to periplasm, no gene assigned.
- Citrate [periplasm] + Succinate [cytosol] ⇌ Citrate [cytosol] + Succinate [periplasm]. Citrate transport via succinate antiport, periplasmatic, no gene assigned.
- 2 H+ [periplasm] + Succinate [periplasm] → 2 H+ [cytosol] + Succinate [cytosol]. succinate transport via proton symport (2 H), periplasmatic, no gene assigned.
- Succinate [cytosol] ⇌ Succinate [periplasm]. Succinate transport via diffusion, periplasmatic, no gene assigned.
- 3 H+ [periplasm] + Succinate [periplasm] → 3 H+ [cytosol] + Succinate [cytosol]. Succintate transport via proton symport (3 H), periplasmatic, no gene assigned.
- Succinate [extracellular space] ⇌ Succinate [periplasm]. Succinate diffusion extracellular to periplasm, no gene assigned.
- Carboxycelecoxib Glucuronide [extracellular space] ⇌ Carboxycelecoxib Glucuronide [periplasm]. Carboxycelecoxib Glucuronide diffusion extracellular to periplasm, no gene assigned.
- Carboxycelecoxib Glucuronide [periplasm] + H+ [periplasm] → Carboxycelecoxib Glucuronide [cytosol] + H+ [cytosol]. Glucuronate transport in via proton symport Carboxycelecoxib Glucuronide, periplasmatic, no gene assigned.
- Carboxycelecoxib [cytosol] → Carboxycelecoxib [periplasm]. beta-glucuronidase reaction product export Carboxycelecoxib, periplasmatic, no gene assigned.
- Carboxycelecoxib [extracellular space] ⇌ Carboxycelecoxib [periplasm]. Carboxycelecoxib diffusion extracellular to periplasm, no gene assigned.
- Celecoxib Glucuronide [extracellular space] ⇌ Celecoxib Glucuronide [periplasm]. Celecoxib Glucuronide diffusion extracellular to periplasm, no gene assigned.
- Celecoxib Glucuronide [periplasm] + H+ [periplasm] → Celecoxib Glucuronide [cytosol] + H+ [cytosol]. Glucuronate transport in via proton symport Celecoxib Glucuronide, periplasmatic, no gene assigned.
- Celecoxib [cytosol] → Celecoxib [periplasm]. beta-glucuronidase reaction product export Celecoxib, periplasmatic, no gene assigned.
- Celecoxib [extracellular space] ⇌ Celecoxib [periplasm]. Celecoxib diffusion extracellular to periplasm, no gene assigned.
- Clopidogrel Carboxylic Acid [cytosol] → Clopidogrel Carboxylic Acid [periplasm]. beta-glucuronidase reaction product export Clopidogrel Carboxylic Acid, periplasmatic, no gene assigned.
- Clopidogrel Carboxylic Acid [extracellular space] ⇌ Clopidogrel Carboxylic Acid [periplasm]. Clopidogrel Carboxylic Acid diffusion extracellular to periplasm, no gene assigned.
- Clopidogrel Acyl-Beta-D-Glucuronide [extracellular space] ⇌ Clopidogrel Acyl-Beta-D-Glucuronide [periplasm]. Clopidogrel Acyl-Beta-D-Glucuronide diffusion extracellular to periplasm, no gene assigned.
- Clopidogrel Acyl-Beta-D-Glucuronide [periplasm] + H+ [periplasm] → Clopidogrel Acyl-Beta-D-Glucuronide [cytosol] + H+ [cytosol]. Glucuronate transport in via proton symport Clopidogrel Acyl-Beta-D-Glucuronide, periplasmatic, no gene assigned.
- Chloride [extracellular space] ⇌ Chloride [periplasm]. Chloride diffusion extracellular to periplasm, no gene assigned.
- Chloride [periplasm] ⇌ Chloride [cytosol]. Major Facilitator(MFS) TCDB:2.A.1.14.6, periplasmatic, no gene assigned.
- CO2 [extracellular space] ⇌ CO2 [periplasm]. carbon dioxide diffusion extracellular to periplasm, no gene assigned.
- CO2 [periplasm] ⇌ CO2 [cytosol]. CO2 Transporter via Diffusion, periplasmatic, no gene assigned.
- Co2+ [extracellular space] ⇌ Co2+ [periplasm]. Co2+ diffusion extracellular to periplasm, no gene assigned.
- Co2+ [cytosol] ⇌ Co2+ [periplasm]. cobalt transport in/out via permease (no H+), periplasmatic, no gene assigned.
- L-Carnitine [extracellular space] ⇌ L-Carnitine [periplasm]. L-Carnitine diffusion extracellular to periplasm, no gene assigned.
- L-Carnitine [periplasm] + gamma-butyrobetaine [cytosol] ⇌ L-Carnitine [cytosol] + gamma-butyrobetaine [periplasm]. Carnitine/butyrobetaine antiporter, periplasmatic, no gene assigned.
- gamma-butyrobetaine [extracellular space] ⇌ gamma-butyrobetaine [periplasm]. gamma-butyrobetaine diffusion extracellular to periplasm, no gene assigned.
- cerivastatin-M1 [cytosol] → cerivastatin-M1 [periplasm]. beta-glucuronidase reaction product export cerivastatin-M1, periplasmatic, no gene assigned.
- cerivastatin-M1 [extracellular space] ⇌ cerivastatin-M1 [periplasm]. cerivastatin-M1 diffusion extracellular to periplasm, no gene assigned.
- cerivastatin-M23 [cytosol] → cerivastatin-M23 [periplasm]. beta-glucuronidase reaction product export cerivastatin-M23, periplasmatic, no gene assigned.
- cerivastatin-M23 [extracellular space] ⇌ cerivastatin-M23 [periplasm]. cerivastatin-M23 diffusion extracellular to periplasm, no gene assigned.
- cytosine [extracellular space] ⇌ cytosine [periplasm]. cytosine diffusion extracellular to periplasm, no gene assigned.
- cytosine [periplasm] + H+ [periplasm] → cytosine [cytosol] + H+ [cytosol]. cytosine transport in via proton symport, periplasmatic, no gene assigned.
- crotonobetaine [extracellular space] ⇌ crotonobetaine [periplasm]. crotonobetaine diffusion extracellular to periplasm, no gene assigned.
- crotonobetaine [cytosol] → crotonobetaine [periplasm]. Crotonobetaine transport, periplasmatic, no gene assigned.
- Cu2+ [extracellular space] ⇌ Cu2+ [periplasm]. Cu2+ diffusion extracellular to periplasm, no gene assigned.
- ATP [cytosol] + Cu2+ [periplasm] + H2O [cytosol] → ADP [cytosol] + Cu2+ [cytosol] + H+ [cytosol] + phosphate [cytosol]. Copper transport via ABC system, periplasmatic, no gene assigned.
- ATP [cytosol] + Cu2+ [cytosol] + H2O [cytosol] → ADP [cytosol] + Cu2+ [periplasm] + H+ [cytosol] + phosphate [cytosol]. Copper export via ATPase, periplasmatic, no gene assigned.
- cerivastatin-M1-glucuronide [extracellular space] ⇌ cerivastatin-M1-glucuronide [periplasm]. cerivastatin-M1-glucuronide diffusion extracellular to periplasm, no gene assigned.

Subsystem: Transport, periplasmatic